One subsystem of Gut microbiome atlas model msp_0216, a genome-scale metabolic model of Odoribacter laneus (metagenomic species pangenome msp_0216): 11 reactions.
The model file names no subsystems; reactions are grouped by the subsystem or pathway that their identifiers have in BiGG, VMH, KEGG or MetaCyc, so a group may be only a fragment of its pathway.

1. GTP 7,8-8,9-dihydrolase (pyrophosphate-forming), EC 3.5.4.25
   3 H2O + GTP → PPi + Formate + H+ + 2,5-Diamino-6-(5'-phosphoribosylamino)-4-pyrimidineone  (cytosol)

2. 2,5-Diamino-6-hydroxy-4-(5-phosphoribosylamino)-pyrimidine, EC 3.5.4.26
   H2O + H+ + 2,5-Diamino-6-(5'-phosphoribosylamino)-4-pyrimidineone → NH3 + 5-Amino-6--5-phosphoribosylaminouracil  (cytosol)

3. 5-amino-6-(5-phosphoribitylamino)uracil:NADP+ 1'-oxidoreductase, EC 1.1.1.193
   NADPH + H+ + 5-Amino-6--5-phosphoribosylaminouracil → NADP + 5-Amino-6--5-phosphoribitylaminouracil  (cytosol)

4. pyrimidine phosphatase, EC 3.1.3.-
   H2O + 5-Amino-6--5-phosphoribitylaminouracil → Phosphate + H+ + 4--1-D-Ribitylamino-5-aminouracil  (cytosol)

5. 6,7-Dimethyl-8-(1-D-ribityl)lumazine:6,7-dimethyl-8-(1-D-ribityl), EC 2.5.1.9
   4--1-D-Ribitylamino-5-aminouracil + 3-4-dihydroxy-2-butanone4-phosphate ⇌ 2 H2O + Phosphate + H+ + 6-7-Dimethyl-8--1-D-ribityllumazine  (cytosol)

6. 6,7-Dimethyl-8-(1-D-ribityl)lumazine:6,7-dimethyl-8-(1-D-ribityl), EC 2.5.1.9
   2 6-7-Dimethyl-8--1-D-ribityllumazine → Riboflavin + 4--1-D-Ribitylamino-5-aminouracil  (cytosol)

7. ATP:riboflavin 5'-phosphotransferase, EC 2.7.1.26
   ATP + Riboflavin → ADP + FMN  (cytosol)

8. FAD nucleotidohydrolase, EC 3.6.1.9, 3.6.1.18
   AMP + FMN → H2O + FAD  (cytosol)

9. ATP:FMN adenylyltransferase, EC 2.7.7.2
   ATP + FMN → PPi + FAD  (cytosol)

10. Riboflavin-5-phosphate phosphohydrolase (acid optimum), EC 3.1.3.2
   H2O + FMN → Phosphate + H+ + Riboflavin  (cytosol)

11. 3,4-Dihydroxy-2-butanone 4-phosphate synthase, EC 4.1.99.12
   D-Ribulose5-phosphate → Formate + H+ + 3-4-dihydroxy-2-butanone4-phosphate  (cytosol)

Subsystem: Riboflavin metabolism